1261066.4 (emmamglass/bacterialvaginosis_interactions): Fatty acid biosynthesis
Organism: Gardnerella vaginalis JCP8108
33 reactions and 7 genes.
The model file names no subsystems; reactions are grouped by the subsystem or pathway that their identifiers have in BiGG, VMH, KEGG or MetaCyc, so a group may be only a fragment of its pathway.
Identifiers like dwd:DSCW_59060 are KEGG genes, often of other species, which seem to stand in for this genome's matching genes.

reaction | equation | compartment | EC | gene rule | PMID
rxn31257_c: (3R)-3-Hydroxypalmitoyl-[acyl-carrier-protein]:NADP+ oxidoreductase | R-3-hydroxypalmitoyl-acyl-carrierprotein- + NADP + 2 H+ ⇌ 3-oxohexadecanoyl-acp + NADPH | cytosol | 1.1.1.100, 2.3.1.85, 2.3.1.86 | dwd:DSCW_59060 or gvg:HMPREF0421_21228 or gvh:HMPREF9231_0565 | -
rxn31276_c: 3-oxoacyl-[acyl-carrier-protein] synthase | Myristoyl-ACP + Malonyl-acyl-carrierprotein- ⇌ ACP + CO2 + 3-oxohexadecanoyl-acp | cytosol | 2.3.1.179, 2.3.1.180, 2.3.1.41 | gvg:HMPREF0421_21228 | -
rxn37965_c: Acetoacetyl-[Acyl-Carrier Protein] Synthase | Acetyl-ACP + Malonyl-acyl-carrierprotein- ⇌ CO2 + Acetoacetyl-ACP + ACP | cytosol | 2.3.1.179, 2.3.1.180, 2.3.1.41 | gvg:HMPREF0421_21228 | -
rxn31254_c: (3R)-3-Hydroxybutanoyl-[acyl-carrier protein]:NADP+ oxidoreductase | (R)-3-Hydroxybutanoyl-[acyl-carrier protein] + NADP ⇌ Acetoacetyl-ACP + NADPH | cytosol | 1.1.1.100, 2.3.1.85, 2.3.1.86 | dwd:DSCW_59060 or gvg:HMPREF0421_21228 or gvh:HMPREF9231_0565 | -
rxn30096_c: 3-Oxoacyl-[Acyl-Carrier-Protein] Synthase Homolog | hexadecanoyl-acp + H+ + Malonyl-acyl-carrierprotein- ⇌ 3-Oxostearoyl-[acp] + CO2 + ACP | cytosol | 2.3.1.-, 2.3.1.179, 2.3.1.41 | gvg:HMPREF0421_21228 | -
rxn38490_c: Beta-Ketoacyl-Acp Synthetase | Dodecanoyl-ACP + Malonyl-acyl-carrierprotein- ⇌ CO2 + 3-oxotetradecanoyl-acp + ACP | cytosol | 2.3.1.179, 2.3.1.180, 2.3.1.41 | gvg:HMPREF0421_21228 | -
rxn38492_c: 3-Oxo-Meristoyl-[Acyl-Carrier Protein] Reductase | HMA + NADP ⇌ 3-oxotetradecanoyl-acp + NADPH | cytosol | 1.1.1.100, 2.3.1.85, 2.3.1.86 | dwd:DSCW_59060 or gvg:HMPREF0421_21228 or gvh:HMPREF9231_0565 | -
rxn38487_c: 3-oxo-dodecanoyl-[acyl-carrier protein] synthase | Decanoyl-ACP + Malonyl-acyl-carrierprotein- ⇌ CO2 + 3-oxododecanoyl-acp + ACP | cytosol | 2.3.1.179, 2.3.1.180, 2.3.1.41 | gvg:HMPREF0421_21228 | -
rxn38489_c: 3-Oxo-Dodecanoyl-[Acyl-Carrier Protein] Reductase | D-3-Hydroxydodecanoyl-[acp] + NADP ⇌ 3-oxododecanoyl-acp + NADPH | cytosol | 1.1.1.100, 2.3.1.85, 2.3.1.86 | dwd:DSCW_59060 or gvg:HMPREF0421_21228 or gvh:HMPREF9231_0565 | -
rxn30156_c: FabD | Malonyl-CoA + H+ + ACP ⇌ CoA + Malonyl-acyl-carrierprotein- | cytosol | 2.3.1.39, 2.3.1.85, 2.3.1.86 | gvg:HMPREF0421_21228 | -
rxn38486_c: 3-oxo-decanoyl-[acyl-carrier protein] synthase | Octanoyl-ACP + Malonyl-acyl-carrierprotein- ⇌ CO2 + 3-oxodecanoyl-acp + ACP | cytosol | 2.3.1.179, 2.3.1.180, 2.3.1.41 | gvg:HMPREF0421_21228 | -
rxn31255_c: (3R)-3-Hydroxydecanoyl-[acyl-carrier-protein]:NADP+ oxidoreductase | (R)-3-Hydroxydecanoyl-[acyl-carrier protein] + NADP ⇌ 3-oxodecanoyl-acp + NADPH + H+ | cytosol | 1.1.1.100, 2.3.1.85, 2.3.1.86 | dwd:DSCW_59060 or gvg:HMPREF0421_21228 or gvh:HMPREF9231_0565 | -
rxn31225_c: 3-oxoacyl-[acyl-carrier-protein] synthase III, beta-ketoacyl-ACP synthase III / 3-ketoacyl-acyl carrier protein synthase III (KAS III) | Acetyl-CoA + ACP ⇌ CoA + Acetyl-ACP | cytosol | 2.3.1.179, 2.3.1.180, 2.3.1.38 | gvg:HMPREF0421_21228 | -
rxn38482_c: 3-oxo-hexanoyl-[acyl-carrier protein] synthase | Butyryl-ACP + Malonyl-acyl-carrierprotein- ⇌ CO2 + 3-Oxohexanoyl-[acp] + ACP | cytosol | 2.3.1.179, 2.3.1.180, 2.3.1.41 | gvg:HMPREF0421_21228 | -
rxn38484_c: 3-Hydroxyhexanoyl-[Acyl-Carrier Protein] Reductase | D-3-Hydroxyhexanoyl-[acp] + NADP ⇌ 3-Oxohexanoyl-[acp] + NADPH | cytosol | 1.1.1.100, 2.3.1.85, 2.3.1.86 | dwd:DSCW_59060 or gvg:HMPREF0421_21228 or gvh:HMPREF9231_0565 | -
rxn38485_c: 3-oxo-octanoyl-[acyl-carrier protein] synthase | H+ + Hexanoyl-ACP + Malonyl-acyl-carrierprotein- ⇌ CO2 + 3-oxooctanoyl-acp + ACP | cytosol | 2.3.1.179, 2.3.1.180, 2.3.1.41 | gvg:HMPREF0421_21228 | -
rxn31256_c: (3R)-3-Hydroxyoctanoyl-[acyl-carrier-protein]:NADP+ oxidoreductase | (R)-3-Hydroxyoctanoyl-[acyl-carrier protein] + NADP ⇌ 3-oxooctanoyl-acp + NADPH + H+ | cytosol | 1.1.1.100, 2.3.1.85, 2.3.1.86 | dwd:DSCW_59060 or gvg:HMPREF0421_21228 or gvh:HMPREF9231_0565 | -
rxn25749_c: Trans Dodec-2-Enoyl-[Acp] Reductase | Dodecanoyl-ACP + NAD ⇌ (2E)-Dodecenoyl-[acp] + NADH + 2 H+ | cytosol | 1.3.1.9, 2.3.1.86 | gvg:HMPREF0421_21228 | -
rxn31325_c: Fatty-Acid Synthase | D-3-Hydroxydodecanoyl-[acp] ⇌ H2O + (2E)-Dodecenoyl-[acp] | cytosol | 2.3.1.85, 2.3.1.86, 4.2.1.58 | gvg:HMPREF0421_21228 | -
rxn31272_c: 2enoyl-acp reductase (c10:0) | Decanoyl-ACP + NAD ⇌ (2E)-Decenoyl-[acp] + NADH + 2 H+ | cytosol | 1.3.1.9, 2.3.1.86 | gvg:HMPREF0421_21228 | -
rxn31324_c: Fatty-Acid Synthase | (R)-3-Hydroxydecanoyl-[acyl-carrier protein] ⇌ H2O + H+ + (2E)-Decenoyl-[acp] | cytosol | 2.3.1.85, 2.3.1.86, 4.2.1.58 | gvg:HMPREF0421_21228 | -
rxn31323_c: Fatty-Acid Synthase | (R)-3-Hydroxyoctanoyl-[acyl-carrier protein] ⇌ (2E)-Octenoyl-[acp] + H2O | cytosol | 2.3.1.85, 2.3.1.86, 4.2.1.58 | gvg:HMPREF0421_21228 | -
rxn25746_c: Trans Oct-2-Enoyl-[Acp] Reductase | Octanoyl-ACP + NAD ⇌ NADH + H+ + (2E)-Octenoyl-[acp] | cytosol | 1.3.1.9, 2.3.1.86 | gvg:HMPREF0421_21228 | -
rxn31326_c: Fatty-Acid Synthase | HMA ⇌ (2E)-Tetradecenoyl-[acp] + H2O | cytosol | 2.3.1.85, 2.3.1.86, 4.2.1.59 | gvg:HMPREF0421_21228 | -
rxn31275_c: C-acyltransferase(decarboxylating, oxoacyl- and enoyl-reducing) | NAD + Myristoyl-ACP ⇌ NADH + 2 H+ + (2E)-Tetradecenoyl-[acp] | cytosol | 1.3.1.9, 2.3.1.86 | gvg:HMPREF0421_21228 | -
rxn31277_c: 2enoyl-acp reductase (c16:0) | NAD + hexadecanoyl-acp ⇌ (2E)-Hexadecenoyl-[acp] + NADH + H+ | cytosol | 1.3.1.9, 2.3.1.86 | gvg:HMPREF0421_21228 | -
rxn31327_c: Fatty-Acid Synthase | 2 H+ + R-3-hydroxypalmitoyl-acyl-carrierprotein- ⇌ H2O + (2E)-Hexadecenoyl-[acp] | cytosol | 2.3.1.85, 2.3.1.86, 4.2.1.61 | gvg:HMPREF0421_21228 | -
rxn25745_c: Trans Hex-2-Enoyl-[Acp]-Reductase | Hexanoyl-ACP + NAD ⇌ (2E)-Hexenoyl-[acp] + NADH + H+ | cytosol | 1.3.1.9, 2.3.1.86 | gvg:HMPREF0421_21228 | -
rxn31322_c: Fatty-Acid Synthase | D-3-Hydroxyhexanoyl-[acp] ⇌ H2O + (2E)-Hexenoyl-[acp] | cytosol | 2.3.1.85, 2.3.1.86, 4.2.1.58 | gvg:HMPREF0421_21228 | -
rxn31253_c: 2enoyl-acp reductase (c4:0) | Butyryl-ACP + NAD ⇌ But-2-enoyl-[acyl-carrier protein] + NADH + 2 H+ | cytosol | 1.3.1.9, 2.3.1.86 | gvg:HMPREF0421_21228 | -
rxn31321_c: Crotonoyl-[Acyl-Carrier-Protein] Hydratase | (R)-3-Hydroxybutanoyl-[acyl-carrier protein] ⇌ H2O + But-2-enoyl-[acyl-carrier protein] | cytosol | 4.2.1.58 | gvg:HMPREF0421_21228 | -
rxn37337_c: Acyl-Coenzyme A Ligase | Palmitate + ATP + CoA → Palmitoyl-CoA + PPi + AMP + H+ | cytosol | 6.2.1.3 | gvg:HMPREF0421_20805 or gvh:HMPREF9231_0620 or gvh:HMPREF9231_0834 | -
rxn38011_c: ACCOACr | ATP + Acetyl-CoA + H2CO3 → ADP + Phosphate + H+ + Malonyl-CoA | cytosol | 6.4.1.2 | gvg:HMPREF0421_21230 | -

Genes: dwd:DSCW_59060, gvg:HMPREF0421_21228, gvh:HMPREF9231_0565, gvg:HMPREF0421_20805, gvh:HMPREF9231_0620, gvh:HMPREF9231_0834, gvg:HMPREF0421_21230